Arachidonic acid metabolism in Enterobacter cloacae subsp. cloacae ENHKU01
Subsystem of Path2Models BMID000000142798, a genome-scale metabolic model of Enterobacter cloacae subsp. cloacae ENHKU01. It holds 4 reactions and 6 genes.
The model assigns no subsystems; reactions are grouped by the KEGG pathway of their KEGG reaction, so a group may be only a fragment of its pathway. Arrows are two-way because the pipeline did not curate directions.

1. Glutathione: 15-HPETE oxidoreductase (MNXR17089_i), EC 1.11.1.9
   15(S)-HPETE(1-) + 2 glutathione <=> glutathione disulfide(2-) + H2O + 15(S)-HETE(1-)  (intracellular)
   Genes: ECENHK_09185 or ECENHK_10415
   KEGG R07035

2. Glutathione: 5-HPETE oxidoreductase (MNXR60350_i), EC 1.11.1.9
   2 glutathione + 5(S)-HPTE <=> glutathione disulfide(2-) + H2O + 5-hydroxy-6E,8Z,11Z,14Z-icosatetraenoate  (intracellular)
   Genes: ECENHK_09185 or ECENHK_10415
   KEGG R07034

3. Phosphatidylcholine 2-acylhydrolase (MNXR48431_i), EC 3.1.1.4
   arachidonate + 1-acylglycerophosphocholine <=> a 1,2-diacyl-sn-glycero-3-phosphocholine + H2O  (intracellular)
   Genes: ECENHK_21285
   KEGG R01317

4. (5-Glutamyl)-peptide:amino-acid 5-glutamyltransferase (MNXR59551_i), EC 2.3.2.2
   H(+) + an L-amino acid + leukotriene C4 <=> 5-L-glutamyl amino acid + leukotriene D4  (intracellular)
   Genes: ECENHK_01525 or ECENHK_04535 or ECENHK_08050
   KEGG R03867